Protein processing in endoplasmic reticulum - Methanococcus maripaludis DSM 2067
KEGG pathway mmad04141
Organism: Methanococcus maripaludis DSM 2067 (Prokaryotes > Archaea > Methanobacteriota > Methanococcus)
Projected from a reference pathway through KEGG orthologs, so not all of it need apply to this organism.
Class: Genetic Information Processing > Folding, sorting and degradation

The endoplasmic reticulum (ER) is a subcellular organelle where proteins are folded with the help of lumenal chaperones. Newly synthesized peptides enter the ER via the sec61 pore and are glycosylated. Correctly folded proteins are packaged into transport vesicles that shuttle them to the Golgi complex. Misfolded proteins are retained within the ER lumen in complex with molecular chaperones. Proteins that are terminally misfolded bind to BiP and are directed toward degradation through the proteasome in a process called ER-associated degradation (ERAD). Accumulation of misfolded proteins in the ER causes ER stress and activates a signaling pathway called the unfolded protein response (UPR). In certain severe situations, however, the protective mechanisms activated by the UPR are not sufficient to restore normal ER function and cells die by apoptosis.

## Genes
- yugI (MMJJ_11220): translation initiation factor 2 subunit 1 [K03237]
- MMJJ_14040: protein transport protein SEC61 subunit gamma and related proteins [K07342]
- ftsH3 (MMJJ_09080): transitional endoplasmic reticulum ATPase [K13525]
- MMJJ_02940: HSP20 family protein [K13993]
